Pathway: Ribosome - Bradyrhizobium genosp. L
KEGG pathway bgk03010
Organism: Bradyrhizobium genosp. L (Prokaryotes > Bacteria > Alphaproteobacteria > Bradyrhizobium)
Genes are placed on KEGG's reference pathway by orthology. The organism may not use every step.
Class: Genetic Information Processing > Translation

Genes
  rpsA (IC762_00410): 30S ribosomal protein S1 [K02945]
  IC762_19810: 30S ribosomal protein S2 [K02967]
  rpsC (IC762_21965): 30S ribosomal protein S3 [K02982]
  rpsD (IC762_23575): 30S ribosomal protein S4 [K02986]
  rpsE (IC762_21910): 30S ribosomal protein S5 [K02988]
  rpsF (IC762_15905): 30S ribosomal protein S6 [K02990]
  rpsG (IC762_22015): 30S ribosomal protein S7 [K02992]
  rpsH (IC762_21925): 30S ribosomal protein S8 [K02994]
  rpsI (IC762_20225): 30S ribosomal protein S9 [K02996]
  rpsJ (IC762_22000): 30S ribosomal protein S10 [K02946]
  rpsK (IC762_21875): 30S ribosomal protein S11 [K02948]
  IC762_22020: 30S ribosomal protein S12 [K02950]
  rpsM (IC762_21880): 30S ribosomal protein S13 [K02952]
  rpsN (IC762_21930): 30S ribosomal protein S14 [K02954]
  rpsO (IC762_00240): 30S ribosomal protein S15 [K02956]
  rpsP (IC762_01775): 30S ribosomal protein S16 [K02959]
  rpsQ (IC762_21950): 30S ribosomal protein S17 [K02961]
  IC762_15900: 30S ribosomal protein S18 [K02963]
  rpsS (IC762_21975): 30S ribosomal protein S19 [K02965]
  rpsT (IC762_35140): 30S ribosomal protein S20 [K02968]
  IC762_22675: 30S ribosomal protein S21 [K02970]
  IC762_31040: 30S ribosomal protein S21 [K02970]
  rplA (IC762_22065): 50S ribosomal protein L1 [K02863]
  rplB (IC762_21980): 50S ribosomal protein L2 [K02886]
  rplC (IC762_21995): 50S ribosomal protein L3 [K02906]
  rplD (IC762_21990): 50S ribosomal protein L4 [K02926]
  rplE (IC762_21935): 50S ribosomal protein L5 [K02931]
  rplF (IC762_21920): 50S ribosomal protein L6 [K02933]
  rplL (IC762_22050): 50S ribosomal protein L7/L12 [K02935]
  rplI (IC762_15890): 50S ribosomal protein L9 [K02939]
  rplJ (IC762_22055): 50S ribosomal protein L10 [K02864]
  rplK (IC762_22070): 50S ribosomal protein L11 [K02867]
  rplM (IC762_20230): 50S ribosomal protein L13 [K02871]
  rplN (IC762_21945): 50S ribosomal protein L14 [K02874]
  IC762_21900: 50S ribosomal protein L15 [K02876]
  rplP (IC762_21960): 50S ribosomal protein L16 [K02878]
  rplQ (IC762_21865): 50S ribosomal protein L17 [K02879]
  rplR (IC762_21915): 50S ribosomal protein L18 [K02881]
  rplS (IC762_01750): 50S ribosomal protein L19 [K02884]
  rplT (IC762_00640): 50S ribosomal protein L20 [K02887]
  rplU (IC762_02100): 50S ribosomal protein L21 [K02888]
  rplV (IC762_21970): 50S ribosomal protein L22 [K02890]
  IC762_21985: 50S ribosomal protein L23 [K02892]
  rplX (IC762_21940): 50S ribosomal protein L24 [K02895]
  IC762_06870: 50S ribosomal protein L25/general stress protein Ctc [K02897]
  rpmA (IC762_02095): 50S ribosomal protein L27 [K02899]
  rpmB (IC762_03390): 50S ribosomal protein L28 [K02902]
  rpmC (IC762_21955): 50S ribosomal protein L29 [K02904]
  rpmD (IC762_21905): 50S ribosomal protein L30 [K02907]
  rpmE (IC762_31790): 50S ribosomal protein L31 [K02909]
  IC762_02945: 50S ribosomal protein L32 [K02911]
  rpmG (IC762_20965): 50S ribosomal protein L33 [K02913]
  rpmH (IC762_34250): 50S ribosomal protein L34 [K02914]
  rpmI (IC762_00635): 50S ribosomal protein L35 [K02916]
  rpmJ (IC762_06300): 50S ribosomal protein L36 [K02919]
  IC762_31485: 16S ribosomal RNA [K01977]
  rrf (IC762_31465): 5S ribosomal RNA [K01985]
